Redox Metabolism in Corynebacterium aurimucosum ATCC 700975
Subsystem of EMBL GEMs Corynebacterium aurimucosum ATCC 700975, a genome-scale metabolic model of Corynebacterium aurimucosum ATCC 700975. It holds 5 reactions and 5 genes.
The model file names no subsystems; reactions are grouped by the subsystem or pathway that their identifiers have in BiGG, VMH, KEGG or MetaCyc, so a group may be only a fragment of its pathway.

- Formaldehyde + H2O + NAD+ => Formate + 2 H+ + NADH in the cytosol. Aldehyde dehydrogenase  formaldehyde  NAD (EC 1.2.1.46), encoded by CAURI_RS13000 or CAURI_RS01390 or CAURI_RS05840.
- Mycothiol (reduced) + Bimane => 2 H+ + Bimane conjugated mycothiol (mtb) in the cytosol. BMNMSHS, no gene assigned.
- ATP + L-Cysteine + 1D-myo-inositol 2-deoxy-D-glucopyranoside => AMP + 2 H+ + Diphosphate + Cys-1D-myo-inositol 2-deoxy-D-glucopyranoside in the cytosol. Cys-1D-myo-inositol 2-deoxy-D-glucopyranoside synthase, encoded by mshC.
- NADP+ + 2 Mycothiol (reduced) <=> H+ + NADPH + Mycothiol (oxidized - dimer) in the cytosol. MYCTR, encoded by mtr.
- Oxidized glutathione + 2 Mycothiol (reduced) <=> 2 Reduced glutathione + Mycothiol (oxidized - dimer) in the cytosol. MYCTR2, encoded by mtr.

Genes: CAURI_RS13000, CAURI_RS01390, CAURI_RS05840, mshC, mtr